A KEGG organism pathway
Organism: Nonomuraea coxensis (Prokaryotes > Bacteria > Actinomycetota > Nonomuraea) (part 1 of 10)
Genes are placed on KEGG's reference pathway by orthology. The organism may not use every step.

Reaction sequence 1
1) Acetyl-CoA + Oxaloacetate <=> Citrate. Citrate + CoA <=> Acetyl-CoA + H2O + Oxaloacetate (R00351, EC 2.3.3.1, 2.3.3.3, 2.3.3.5). Catalysed by citrate synthase: citA (Nocox_03970), citZ1 (Nocox_04985), Nocox_12065, citZ2 (Nocox_29100); citrate (Re)-synthase: leuA3 (Nocox_29105).
2) Citrate <=> Isocitrate. Citrate <=> cis-Aconitate + H2O (R01325, EC 4.2.1.3). Catalysed by aconitate hydratase: acnA (Nocox_30130). Then: Isocitrate <=> cis-Aconitate + H2O (R01900, EC 4.2.1.3). Catalysed by aconitate hydratase: acnA. Alternatively: Citrate <=> Isocitrate (R01324, EC 4.2.1.3). Catalysed by aconitate hydratase: acnA.
3) Isocitrate <=> 2-Oxoglutarate. Isocitrate + NADP+ <=> Oxalosuccinate + NADPH + H+ (R01899, EC 1.1.1.42). Catalysed by isocitrate dehydrogenase: icd (Nocox_04995). Then: Oxalosuccinate <=> 2-Oxoglutarate + CO2 (R00268, EC 1.1.1.42). Catalysed by isocitrate dehydrogenase: icd. Alternatively: Isocitrate + NADP+ <=> 2-Oxoglutarate + CO2 + NADPH + H+ (R00267, EC 1.1.1.42). Catalysed by isocitrate dehydrogenase: icd.
4) 2-Oxoglutarate + Enzyme N6-(lipoyl)lysine => [Dihydrolipoyllysine-residue succinyltransferase] S-succinyldihydrolipoyllysine. 2-Oxoglutarate + Thiamin diphosphate <=> 3-Carboxy-1-hydroxypropyl-ThPP + CO2 (R00621, EC 1.2.4.2). Catalysed by multifunctional 2-oxoglutarate metabolism enzyme: kgd (Nocox_35830). Then: 3-Carboxy-1-hydroxypropyl-ThPP + Enzyme N6-(lipoyl)lysine <=> [Dihydrolipoyllysine-residue succinyltransferase] S-succinyldihydrolipoyllysine + Thiamin diphosphate (R03316, EC 1.2.4.2). Catalysed by multifunctional 2-oxoglutarate metabolism enzyme: kgd. Alternatively: 2-Oxoglutarate + Enzyme N6-(lipoyl)lysine <=> [Dihydrolipoyllysine-residue succinyltransferase] S-succinyldihydrolipoyllysine + CO2 (R01700, EC 1.2.4.2). Catalysed by multifunctional 2-oxoglutarate metabolism enzyme: kgd.
5) [Dihydrolipoyllysine-residue succinyltransferase] S-succinyldihydrolipoyllysine => Succinyl-CoA + Enzyme N6-(dihydrolipoyl)lysine. Succinyl-CoA + Enzyme N6-(dihydrolipoyl)lysine <=> CoA + [Dihydrolipoyllysine-residue succinyltransferase] S-succinyldihydrolipoyllysine (R02570, EC 2.3.1.61). Catalysed by 2-oxoglutarate dehydrogenase E2 component (dihydrolipoamide succinyltransferase): aceF2 (Nocox_26430); multifunctional 2-oxoglutarate metabolism enzyme: kgd.
6) Enzyme N6-(dihydrolipoyl)lysine <=> Enzyme N6-(lipoyl)lysine. Enzyme N6-(dihydrolipoyl)lysine + NAD+ <=> Enzyme N6-(lipoyl)lysine + NADH + H+ (R07618, EC 1.8.1.4). Catalysed by dihydrolipoyl dehydrogenase: pdhD (Nocox_14470), lpdC (Nocox_39505).
* Alternative to steps 4-5: 2-Oxoglutarate <=> Succinyl-CoA. 2 Reduced ferredoxin + Succinyl-CoA + CO2 + 2 H+ <=> 2 Oxidized ferredoxin + 2-Oxoglutarate + CoA (R01197, EC 1.2.7.11, 1.2.7.3). Catalysed by 2-oxoglutarate/2-oxoacid ferredoxin oxidoreductase subunit alpha: korA1 (Nocox_02435), korA2 (Nocox_38160); 2-oxoglutarate/2-oxoacid ferredoxin oxidoreductase subunit beta: korB1 (Nocox_02430), korB2 (Nocox_38155).
7) Succinyl-CoA <=> Succinate. ATP + Succinate + CoA <=> ADP + Orthophosphate + Succinyl-CoA (R00405, EC 6.2.1.5). Catalysed by succinyl-CoA synthetase alpha subunit: sucD1 (Nocox_04910), sucD3 (Nocox_11145); succinyl-CoA synthetase beta subunit: sucC1 (Nocox_04905), sucC2 (Nocox_11140).
8) Succinate <=> Fumarate. Quinone + Succinate <=> Hydroquinone + Fumarate (R02164, EC 1.3.5.1). Catalysed by succinate dehydrogenase flavoprotein subunit: frdA (Nocox_36750), sdhA (Nocox_36785); succinate dehydrogenase iron-sulfur subunit: frdB1 (Nocox_36745), frdB2 (Nocox_36790); succinate dehydrogenase cytochrome b subunit: Nocox_36755.
9) Fumarate <=> (S)-Malate. (S)-Malate <=> Fumarate + H2O (R01082, EC 4.2.1.2). Catalysed by fumarate hydratase, class I: fumA (Nocox_37060); fumarate hydratase, class II: fumC (Nocox_37080).
10) (S)-Malate <=> Oxaloacetate. (S)-Malate + NAD+ <=> Oxaloacetate + NADH + H+ (R00342, EC 1.1.1.37). Catalysed by malate dehydrogenase: mdh (Nocox_05020).

Reaction sequence 2
1) beta-D-Glucose 6-phosphate <=> D-Glucono-1,5-lactone 6-phosphate. beta-D-Glucose 6-phosphate + NADP+ <=> D-Glucono-1,5-lactone 6-phosphate + NADPH + H+ (R02736, EC 1.1.1.363, 1.1.1.49). Catalysed by glucose-6-phosphate 1-dehydrogenase: zwf1 (Nocox_24835), zwf2 (Nocox_26890). Alternatively: beta-D-Glucose 6-phosphate + NAD+ <=> D-Glucono-1,5-lactone 6-phosphate + NADH + H+ (R10907, EC 1.1.1.363). Catalysed by glucose-6-phosphate 1-dehydrogenase: zwf1, zwf2.
2) D-Glucono-1,5-lactone 6-phosphate <=> 6-Phospho-D-gluconate. D-Glucono-1,5-lactone 6-phosphate + H2O <=> 6-Phospho-D-gluconate (R02035, EC 3.1.1.31). Catalysed by 6-phosphogluconolactonase: pgl2 (Nocox_26900); 6-phosphogluconolactonase: pgl1 (Nocox_14865).
3) 6-Phospho-D-gluconate <=> D-Ribulose 5-phosphate. 6-Phospho-D-gluconate + NADP+ <=> D-Ribulose 5-phosphate + CO2 + NADPH + H+ (R01528, EC 1.1.1.44). Catalysed by 6-phosphogluconate dehydrogenase: gntZ (Nocox_00015), gndA (Nocox_18505). Alternatively: 6-Phospho-D-gluconate + NAD+ <=> D-Ribulose 5-phosphate + CO2 + NADH + H+ (R10221, EC 1.1.1.343). Catalysed by 6-phosphogluconate dehydrogenase: gntZ, gndA.
4) D-Ribulose 5-phosphate <=> D-Xylulose 5-phosphate (R01529, EC 5.1.3.1). Catalysed by ribulose-phosphate 3-epimerase: rpe (Nocox_15175).
5) From the product of step 3: D-Ribulose 5-phosphate <=> D-Ribose 5-phosphate. D-Ribose 5-phosphate <=> D-Ribulose 5-phosphate (R01056, EC 5.3.1.6). Catalysed by ribose 5-phosphate isomerase B: rpiB1 (Nocox_32150), rpiB2 (Nocox_33760).
6) D-Ribose 5-phosphate + D-Xylulose 5-phosphate <=> Sedoheptulose 7-phosphate + D-Glyceraldehyde 3-phosphate. Sedoheptulose 7-phosphate + D-Glyceraldehyde 3-phosphate <=> D-Ribose 5-phosphate + D-Xylulose 5-phosphate (R01641, EC 2.2.1.1). Catalysed by transketolase: tkt (Nocox_26875), tktB (Nocox_34570).
7) Sedoheptulose 7-phosphate + D-Glyceraldehyde 3-phosphate <=> D-Erythrose 4-phosphate + D-Fructose 6-phosphate (R08575, EC 2.2.1.2). Catalysed by transaldolase: tal (Nocox_26880).
8) D-Erythrose 4-phosphate + D-Xylulose 5-phosphate <=> D-Fructose 6-phosphate + D-Glyceraldehyde 3-phosphate. D-Fructose 6-phosphate + D-Glyceraldehyde 3-phosphate <=> D-Erythrose 4-phosphate + D-Xylulose 5-phosphate (R01067, EC 2.2.1.1). Catalysed by transketolase: tkt, tktB.
9) D-Fructose 6-phosphate <=> alpha-D-Glucose 6-phosphate. alpha-D-Glucose 6-phosphate <=> D-Fructose 6-phosphate (R13199, EC 5.3.1.9). Catalysed by glucose-6-phosphate isomerase: pgi (Nocox_18265), Nocox_26885; glucose/mannose-6-phosphate isomerase: Nocox_06050.
10) alpha-D-Glucose 6-phosphate <=> beta-D-Glucose 6-phosphate (R02739, EC 5.3.1.9). Catalysed by glucose-6-phosphate isomerase: pgi, Nocox_26885; glucose/mannose-6-phosphate isomerase: Nocox_06050.

Reaction sequence 3
1) Pyruvate <=> (S)-2-Acetolactate. (S)-2-Acetolactate + CO2 <=> 2 Pyruvate (R00226, EC 2.2.1.6). Catalysed by acetolactate synthase I/II/III large subunit: ilvB1 (Nocox_35180); acetolactate synthase I/III small subunit: ilvH (Nocox_35175).
2) (S)-2-Acetolactate <=> 3-Hydroxy-3-methyl-2-oxobutanoic acid (R05071, EC 1.1.1.86). Catalysed by ketol-acid reductoisomerase: ilvC (Nocox_35170).
3) 3-Hydroxy-3-methyl-2-oxobutanoic acid => (R)-2,3-Dihydroxy-3-methylbutanoate. (R)-2,3-Dihydroxy-3-methylbutanoate + NADP+ <=> 3-Hydroxy-3-methyl-2-oxobutanoic acid + NADPH + H+ (R04440, EC 1.1.1.86). Catalysed by ketol-acid reductoisomerase: ilvC.
* Alternative to steps 2-3: (S)-2-Acetolactate => (R)-2,3-Dihydroxy-3-methylbutanoate. (R)-2,3-Dihydroxy-3-methylbutanoate + NADP+ <=> (S)-2-Acetolactate + NADPH + H+ (R04439, EC 1.1.1.86). Catalysed by ketol-acid reductoisomerase: ilvC.
4) (R)-2,3-Dihydroxy-3-methylbutanoate <=> 3-Methyl-2-oxobutanoic acid. (R)-2,3-Dihydroxy-3-methylbutanoate <=> 3-Methyl-2-oxobutanoic acid + H2O (R04441, EC 4.2.1.9). Catalysed by dihydroxy-acid dehydratase: ilvD1 (Nocox_32195), ilvD2 (Nocox_33805).
5) 3-Methyl-2-oxobutanoic acid <=> L-Valine. L-Valine + 2-Oxoglutarate <=> 3-Methyl-2-oxobutanoic acid + L-Glutamate (R01214, EC 2.6.1.42). Catalysed by branched-chain amino acid aminotransferase: ilvE1 (Nocox_27595), ilvE2 (Nocox_27760), ilvE3 (Nocox_35095).
6) New starting compound: 2-Oxobutanoate <=> (S)-2-Aceto-2-hydroxybutanoate. Pyruvate + 2-Oxobutanoate <=> (S)-2-Aceto-2-hydroxybutanoate + CO2 (R08648, EC 2.2.1.6). Catalysed by acetolactate synthase I/II/III large subunit: ilvB1; acetolactate synthase I/III small subunit: ilvH.
7) (S)-2-Aceto-2-hydroxybutanoate <=> (R)-3-Hydroxy-3-methyl-2-oxopentanoate (R05069, EC 1.1.1.86). Catalysed by ketol-acid reductoisomerase: ilvC.
8) (R)-3-Hydroxy-3-methyl-2-oxopentanoate => (R)-2,3-Dihydroxy-3-methylpentanoate. (R)-2,3-Dihydroxy-3-methylpentanoate + NADP+ <=> (R)-3-Hydroxy-3-methyl-2-oxopentanoate + NADPH + H+ (R05068, EC 1.1.1.86). Catalysed by ketol-acid reductoisomerase: ilvC.
9) (R)-2,3-Dihydroxy-3-methylpentanoate <=> (S)-3-Methyl-2-oxopentanoic acid. (R)-2,3-Dihydroxy-3-methylpentanoate <=> (S)-3-Methyl-2-oxopentanoic acid + H2O (R05070, EC 4.2.1.9). Catalysed by dihydroxy-acid dehydratase: ilvD1, ilvD2.
10) (S)-3-Methyl-2-oxopentanoic acid <=> L-Isoleucine. L-Isoleucine + 2-Oxoglutarate <=> (S)-3-Methyl-2-oxopentanoic acid + L-Glutamate (R02199, EC 2.6.1.42). Catalysed by branched-chain amino acid aminotransferase: ilvE1, ilvE2, ilvE3.

Reaction sequence 4
1) 5-Phospho-alpha-D-ribose 1-diphosphate + L-Glutamine <=> 5-Phosphoribosylamine. 5-Phosphoribosylamine + Diphosphate + L-Glutamate <=> L-Glutamine + 5-Phospho-alpha-D-ribose 1-diphosphate + H2O (R01072, EC 2.4.2.14). Catalysed by amidophosphoribosyltransferase: purF (Nocox_39420).
2) 5-Phosphoribosylamine <=> 5'-Phosphoribosylglycinamide. ATP + 5-Phosphoribosylamine + Glycine <=> ADP + Orthophosphate + 5'-Phosphoribosylglycinamide (R04144, EC 6.3.4.13). Catalysed by phosphoribosylamine---glycine ligase: purD (Nocox_01260).
3) 5'-Phosphoribosylglycinamide <=> 5'-Phosphoribosyl-N-formylglycinamide. 10-Formyltetrahydrofolate + 5'-Phosphoribosylglycinamide <=> Tetrahydrofolate + 5'-Phosphoribosyl-N-formylglycinamide (R04325, EC 2.1.2.2). Catalysed by phosphoribosylglycinamide formyltransferase 1: purN (Nocox_04925).
4) 5'-Phosphoribosyl-N-formylglycinamide <=> 2-(Formamido)-N1-(5'-phosphoribosyl)acetamidine. ATP + 5'-Phosphoribosyl-N-formylglycinamide + L-Glutamine + H2O <=> ADP + Orthophosphate + 2-(Formamido)-N1-(5'-phosphoribosyl)acetamidine + L-Glutamate (R04463, EC 6.3.5.3). Catalysed by phosphoribosylformylglycinamidine synthase subunit PurS: Nocox_39340; phosphoribosylformylglycinamidine synthase subunit PurQ / glutaminase: purQ (Nocox_39350); phosphoribosylformylglycinamidine synthase subunit PurL: purL (Nocox_39355).
5) 2-(Formamido)-N1-(5'-phosphoribosyl)acetamidine <=> Aminoimidazole ribotide. ATP + 2-(Formamido)-N1-(5'-phosphoribosyl)acetamidine <=> ADP + Orthophosphate + Aminoimidazole ribotide (R04208, EC 6.3.3.1). Catalysed by phosphoribosylformylglycinamidine cyclo-ligase: purM (Nocox_39425).
6) Aminoimidazole ribotide <=> 5-Carboxyamino-1-(5-phospho-D-ribosyl)imidazole. ATP + Aminoimidazole ribotide + HCO3- <=> ADP + Orthophosphate + 5-Carboxyamino-1-(5-phospho-D-ribosyl)imidazole (R07404, EC 6.3.4.18). Catalysed by 5-(carboxyamino)imidazole ribonucleotide synthase: purK (Nocox_05675).
7) 5-Carboxyamino-1-(5-phospho-D-ribosyl)imidazole <=> 1-(5-Phospho-D-ribosyl)-5-amino-4-imidazolecarboxylate (R07405, EC 5.4.99.18). Catalysed by 5-(carboxyamino)imidazole ribonucleotide mutase: purE (Nocox_05680).
8) 1-(5-Phospho-D-ribosyl)-5-amino-4-imidazolecarboxylate <=> 1-(5'-Phosphoribosyl)-5-amino-4-(N-succinocarboxamide)-imidazole. ATP + 1-(5-Phospho-D-ribosyl)-5-amino-4-imidazolecarboxylate + L-Aspartate <=> ADP + Orthophosphate + 1-(5'-Phosphoribosyl)-5-amino-4-(N-succinocarboxamide)-imidazole (R04591, EC 6.3.2.6). Catalysed by phosphoribosylaminoimidazole-succinocarboxamide synthase: purC (Nocox_01245).
9) 1-(5'-Phosphoribosyl)-5-amino-4-(N-succinocarboxamide)-imidazole <=> 1-(5'-Phosphoribosyl)-5-amino-4-imidazolecarboxamide. 1-(5'-Phosphoribosyl)-5-amino-4-(N-succinocarboxamide)-imidazole <=> Fumarate + 1-(5'-Phosphoribosyl)-5-amino-4-imidazolecarboxamide (R04559, EC 4.3.2.2). Catalysed by adenylosuccinate lyase: purB (Nocox_21590).
10) 1-(5'-Phosphoribosyl)-5-amino-4-imidazolecarboxamide <=> 1-(5'-Phosphoribosyl)-5-formamido-4-imidazolecarboxamide. 10-Formyltetrahydrofolate + 1-(5'-Phosphoribosyl)-5-amino-4-imidazolecarboxamide <=> Tetrahydrofolate + 1-(5'-Phosphoribosyl)-5-formamido-4-imidazolecarboxamide (R04560, EC 2.1.2.3). Catalysed by phosphoribosylaminoimidazolecarboxamide formyltransferase / IMP cyclohydrolase: purH (Nocox_04930).
11) 1-(5'-Phosphoribosyl)-5-formamido-4-imidazolecarboxamide <=> IMP. IMP + H2O <=> 1-(5'-Phosphoribosyl)-5-formamido-4-imidazolecarboxamide (R01127, EC 3.5.4.10). Catalysed by phosphoribosylaminoimidazolecarboxamide formyltransferase / IMP cyclohydrolase: purH.

Reaction sequence 5
1) alpha-D-Glucose <=> alpha-D-Glucose 6-phosphate. ATP + alpha-D-Glucose <=> ADP + alpha-D-Glucose 6-phosphate (R01786, EC 2.7.1.2). Catalysed by glucokinase: glk (Nocox_24845); glucokinase: glkA1 (Nocox_04940), glkA2 (Nocox_14800), glkA3 (Nocox_30930), nanK (Nocox_37260). Alternatively: Polyphosphate + alpha-D-Glucose <=> Polyphosphate + alpha-D-Glucose 6-phosphate (R02189, EC 2.7.1.63). Catalysed by polyphosphate glucokinase: ppgK (Nocox_30725).
2) alpha-D-Glucose 6-phosphate <=> D-Fructose 6-phosphate. Reaction R13199 (pgi, Nocox_26885, Nocox_06050), as in step 9 of reaction sequence 2.
3) D-Fructose 6-phosphate <=> D-Fructose 1,6-bisphosphate. ATP + D-Fructose 6-phosphate <=> ADP + D-Fructose 1,6-bisphosphate (R00756, EC 2.7.1.11). Catalysed by ATP-dependent phosphofructokinase / diphosphate-dependent phosphofructokinase: pfkA1 (Nocox_14870).
4) D-Fructose 1,6-bisphosphate <=> Glycerone phosphate + D-Glyceraldehyde 3-phosphate (R01068, EC 4.1.2.13). Catalysed by fructose-bisphosphate aldolase, class II: fba1 (Nocox_01290), fba2 (Nocox_04595).
5) Glycerone phosphate <=> D-Glyceraldehyde 3-phosphate. D-Glyceraldehyde 3-phosphate <=> Glycerone phosphate (R01015, EC 5.3.1.1). Catalysed by triosephosphate isomerase (TIM): tpiA (Nocox_26950).
6) D-Glyceraldehyde 3-phosphate <=> 3-Phospho-D-glyceroyl phosphate. D-Glyceraldehyde 3-phosphate + Orthophosphate + NAD+ <=> 3-Phospho-D-glyceroyl phosphate + NADH + H+ (R01061, EC 1.2.1.12). Catalysed by glyceraldehyde 3-phosphate dehydrogenase (phosphorylating): gap (Nocox_13165), gapA (Nocox_26960).
7) 3-Phospho-D-glyceroyl phosphate <=> 3-Phospho-D-glycerate. ATP + 3-Phospho-D-glycerate <=> ADP + 3-Phospho-D-glyceroyl phosphate (R01512, EC 2.7.2.3). Catalysed by phosphoglycerate kinase: pgk (Nocox_26955).
8) 3-Phospho-D-glycerate <=> 2-Phospho-D-glycerate. 2-Phospho-D-glycerate <=> 3-Phospho-D-glycerate (R01518, EC 5.4.2.11). Catalysed by 2,3-bisphosphoglycerate-dependent phosphoglycerate mutase: gpmA2 (Nocox_03710).
9) 2-Phospho-D-glycerate <=> Phosphoenolpyruvate. 2-Phospho-D-glycerate <=> Phosphoenolpyruvate + H2O (R00658, EC 4.2.1.11). Catalysed by enolase 1/2/3: eno1 (Nocox_37440), eno2 (Nocox_41790).
10) Phosphoenolpyruvate <=> Pyruvate. ATP + Pyruvate <=> ADP + Phosphoenolpyruvate (R00200, EC 2.7.1.40). Catalysed by pyruvate kinase: pyk (Nocox_15725).

Reaction sequence 6
1) 5-Phospho-alpha-D-ribose 1-diphosphate <=> 1-(5-Phospho-D-ribosyl)-ATP. 1-(5-Phospho-D-ribosyl)-ATP + Diphosphate <=> ATP + 5-Phospho-alpha-D-ribose 1-diphosphate (R01071, EC 2.4.2.17). Catalysed by ATP phosphoribosyltransferase: hisG (Nocox_26715).
2) 1-(5-Phospho-D-ribosyl)-ATP <=> Phosphoribosyl-AMP. 1-(5-Phospho-D-ribosyl)-ATP + H2O <=> Phosphoribosyl-AMP + Diphosphate (R04035, EC 3.6.1.31). Catalysed by phosphoribosyl-ATP pyrophosphohydrolase: hisE (Nocox_26720).
3) Phosphoribosyl-AMP <=> 5-(5-Phospho-D-ribosylaminoformimino)-1-(5-phosphoribosyl)-imidazole-4-carboxamide. Phosphoribosyl-AMP + H2O <=> 5-(5-Phospho-D-ribosylaminoformimino)-1-(5-phosphoribosyl)-imidazole-4-carboxamide (R04037, EC 3.5.4.19). Catalysed by phosphoribosyl-AMP cyclohydrolase: Nocox_15630.
4) 5-(5-Phospho-D-ribosylaminoformimino)-1-(5-phosphoribosyl)-imidazole-4-carboxamide <=> N-(5'-Phospho-D-1'-ribulosylformimino)-5-amino-1-(5''-phospho-D-ribosyl)-4-imidazolecarboxamide (R04640, EC 5.3.1.16). Catalysed by phosphoribosyl isomerase A: priA2 (Nocox_15580).
5) N-(5'-Phospho-D-1'-ribulosylformimino)-5-amino-1-(5''-phospho-D-ribosyl)-4-imidazolecarboxamide <=> D-erythro-1-(Imidazol-4-yl)glycerol 3-phosphate. N-(5'-Phospho-D-1'-ribulosylformimino)-5-amino-1-(5''-phospho-D-ribosyl)-4-imidazolecarboxamide + L-Glutamine <=> D-erythro-1-(Imidazol-4-yl)glycerol 3-phosphate + 1-(5'-Phosphoribosyl)-5-amino-4-imidazolecarboxamide + L-Glutamate (R04558, EC 4.3.2.10). Catalysed by imidazole glycerol-phosphate synthase subunit HisF: hisF (Nocox_15590); imidazole glycerol-phosphate synthase subunit HisH: hisH (Nocox_15570).
6) D-erythro-1-(Imidazol-4-yl)glycerol 3-phosphate <=> 3-(Imidazol-4-yl)-2-oxopropyl phosphate. D-erythro-1-(Imidazol-4-yl)glycerol 3-phosphate <=> 3-(Imidazol-4-yl)-2-oxopropyl phosphate + H2O (R03457, EC 4.2.1.19). Catalysed by imidazoleglycerol-phosphate dehydratase: hisB (Nocox_15560).
7) 3-(Imidazol-4-yl)-2-oxopropyl phosphate <=> L-Histidinol phosphate. L-Histidinol phosphate + 2-Oxoglutarate <=> 3-(Imidazol-4-yl)-2-oxopropyl phosphate + L-Glutamate (R03243, EC 2.6.1.9). Catalysed by histidinol-phosphate aminotransferase: pat (Nocox_01220), hisC (Nocox_15555).
8) L-Histidinol phosphate <=> L-Histidinol. L-Histidinol phosphate + H2O <=> L-Histidinol + Orthophosphate (R03013, EC 3.1.3.15). Catalysed by histidinol-phosphatase: hisN (Nocox_36090).
9) L-Histidinol <=> L-Histidinal. L-Histidinol + NAD+ <=> L-Histidinal + NADH + H+ (R03012, EC 1.1.1.23). Catalysed by histidinol dehydrogenase: hisD (Nocox_15550).
10) L-Histidinal <=> L-Histidine. L-Histidinal + H2O + NAD+ <=> L-Histidine + NADH + H+ (R01163, EC 1.1.1.23). Catalysed by histidinol dehydrogenase: hisD.

Reaction sequence 7
1) L-Aspartate <=> 4-Phospho-L-aspartate. ATP + L-Aspartate <=> ADP + 4-Phospho-L-aspartate (R00480, EC 2.7.2.4). Catalysed by aspartate kinase: ask (Nocox_42100).
2) 4-Phospho-L-aspartate <=> L-Aspartate 4-semialdehyde. L-Aspartate 4-semialdehyde + Orthophosphate + NADP+ <=> 4-Phospho-L-aspartate + NADPH + H+ (R02291, EC 1.2.1.11). Catalysed by aspartate-semialdehyde dehydrogenase: asd (Nocox_42095).
3) L-Aspartate 4-semialdehyde <=> (2S,4S)-4-Hydroxy-2,3,4,5-tetrahydrodipicolinate. L-Aspartate 4-semialdehyde + Pyruvate <=> (2S,4S)-4-Hydroxy-2,3,4,5-tetrahydrodipicolinate + H2O (R10147, EC 4.3.3.7). Catalysed by 4-hydroxy-tetrahydrodipicolinate synthase: dapA1 (Nocox_10120), dapA2 (Nocox_41920).
4) (2S,4S)-4-Hydroxy-2,3,4,5-tetrahydrodipicolinate <=> 2,3,4,5-Tetrahydrodipicolinate. 2,3,4,5-Tetrahydrodipicolinate + NAD+ + H2O <=> (2S,4S)-4-Hydroxy-2,3,4,5-tetrahydrodipicolinate + NADH + H+ (R04198, EC 1.17.1.8). Catalysed by 4-hydroxy-tetrahydrodipicolinate reductase: dapB (Nocox_09990). Alternatively: 2,3,4,5-Tetrahydrodipicolinate + NADP+ + H2O <=> (2S,4S)-4-Hydroxy-2,3,4,5-tetrahydrodipicolinate + NADPH + H+ (R04199, EC 1.17.1.8). Catalysed by 4-hydroxy-tetrahydrodipicolinate reductase: dapB.
5) 2,3,4,5-Tetrahydrodipicolinate <=> N-Succinyl-2-L-amino-6-oxoheptanedioate. Succinyl-CoA + 2,3,4,5-Tetrahydrodipicolinate + H2O <=> CoA + N-Succinyl-2-L-amino-6-oxoheptanedioate (R04365, EC 2.3.1.117). Catalysed by 2,3,4,5-tetrahydropyridine-2,6-dicarboxylate N-succinyltransferase: dapD1 (Nocox_15730), dapD2 (Nocox_36575).
6) N-Succinyl-2-L-amino-6-oxoheptanedioate <=> N-Succinyl-LL-2,6-diaminoheptanedioate. N-Succinyl-LL-2,6-diaminoheptanedioate + 2-Oxoglutarate <=> N-Succinyl-2-L-amino-6-oxoheptanedioate + L-Glutamate (R04475, EC 2.6.1.17). Catalysed by acetylornithine/N-succinyldiaminopimelate aminotransferase: argD2 (Nocox_27185); N-succinyldiaminopimelate aminotransferase: dapC (Nocox_29485).
7) N-Succinyl-LL-2,6-diaminoheptanedioate <=> LL-2,6-Diaminoheptanedioate. N-Succinyl-LL-2,6-diaminoheptanedioate + H2O <=> Succinate + LL-2,6-Diaminoheptanedioate (R02734, EC 3.5.1.18). Catalysed by succinyl-diaminopimelate desuccinylase: argE (Nocox_16785), dapE4 (Nocox_18110), dapE5 (Nocox_36570), dapE6 (Nocox_39760).
8) LL-2,6-Diaminoheptanedioate <=> meso-2,6-Diaminoheptanedioate (R02735, EC 5.1.1.7). Catalysed by diaminopimelate epimerase: dapF (Nocox_10440).
9) meso-2,6-Diaminoheptanedioate <=> L-Lysine. meso-2,6-Diaminoheptanedioate <=> L-Lysine + CO2 (R00451, EC 4.1.1.20). Catalysed by diaminopimelate decarboxylase: lysA1 (Nocox_06855), lysA2 (Nocox_07900), lysA3 (Nocox_33505).

Reaction sequence 8 (genes listed for only part of it)
1) L-Aspartate <=> 4-Phospho-L-aspartate. Reaction R00480 (ask), as in step 1 of reaction sequence 7.
2) 4-Phospho-L-aspartate <=> L-Aspartate 4-semialdehyde. Reaction R02291 (asd), as in step 2 of reaction sequence 7.
3) L-Aspartate 4-semialdehyde <=> L-Homoserine. L-Homoserine + NAD+ <=> L-Aspartate 4-semialdehyde + NADH + H+ (R01773, EC 1.1.1.3). Catalysed by homoserine dehydrogenase: hom (Nocox_07905). Alternatively: L-Homoserine + NADP+ <=> L-Aspartate 4-semialdehyde + NADPH + H+ (R01775, EC 1.1.1.3). Catalysed by homoserine dehydrogenase: hom.
4) L-Homoserine <=> O-Succinyl-L-homoserine. Succinyl-CoA + L-Homoserine <=> CoA + O-Succinyl-L-homoserine (R01777, EC 2.3.1.46). Catalysed by homoserine O-acetyltransferase/O-succinyltransferase: metX (Nocox_12540).
5) O-Succinyl-L-homoserine <=> L-Cystathionine. O-Succinyl-L-homoserine + L-Cysteine <=> L-Cystathionine + Succinate (R03260, EC 2.5.1.48). Catalysed by cystathionine gamma-synthase: mdeA3 (Nocox_14195), metB (Nocox_37310).
6) From the product of step 3: L-Homoserine <=> O-Phospho-L-homoserine. ATP + L-Homoserine <=> ADP + O-Phospho-L-homoserine (R01771, EC 2.7.1.39). Catalysed by homoserine kinase: thrB1 (Nocox_07930).
7) O-Phospho-L-homoserine <=> L-Cystathionine. Reaction R13363. No gene is listed for this step.
8) L-Cystathionine <=> L-Homocysteine. L-Cystathionine + H2O <=> L-Homocysteine + Ammonia + Pyruvate (R01286, EC 4.4.1.13). Catalysed by cysteine-S-conjugate beta-lyase: patB (Nocox_31410).
9) L-Homocysteine <=> L-Methionine. 5-Methyltetrahydrofolate + L-Homocysteine <=> Tetrahydrofolate + L-Methionine (R00946, EC 2.1.1.13). Catalysed by 5-methyltetrahydrofolate--homocysteine methyltransferase: metH (Nocox_26185). Alternatively: 5-Methyltetrahydropteroyltri-L-glutamate + L-Homocysteine <=> Tetrahydropteroyltri-L-glutamate + L-Methionine (R04405, EC 2.1.1.14). Catalysed by 5-methyltetrahydropteroyltriglutamate--homocysteine methyltransferase: metE (Nocox_09725).

Reaction sequence 9
1) Cob(II)yrinate a,c diamide <=> Adenosyl cobyrinate a,c diamide. 2 ATP + 2 Cob(II)yrinate a,c diamide + [Reduced NADPH---hemoprotein reductase] <=> 2 Triphosphate + 2 Adenosyl cobyrinate a,c diamide + [Oxidized NADPH---hemoprotein reductase] (R12184, EC 2.5.1.17). Catalysed by cob(I)alamin adenosyltransferase: Nocox_08040.
2) Adenosyl cobyrinate a,c diamide <=> Adenosyl cobyrinate hexaamide. Adenosyl cobyrinate a,c diamide + 4 L-Glutamine + 4 ATP + 4 H2O <=> Adenosyl cobyrinate hexaamide + 4 L-Glutamate + 4 Orthophosphate + 4 ADP (R05225, EC 6.3.5.10). Catalysed by adenosylcobyric acid synthase: cobQ2 (Nocox_32600).
3) Adenosyl cobyrinate hexaamide <=> Adenosyl cobinamide. ATP + Adenosyl cobyrinate hexaamide + (R)-1-Aminopropan-2-ol <=> ADP + Orthophosphate + Adenosyl cobinamide (R07302, EC 6.3.1.10). Catalysed by adenosylcobinamide-phosphate synthase: Nocox_33670.
4) Adenosyl cobinamide <=> Adenosyl cobinamide phosphate. Adenosyl cobinamide + ATP <=> Adenosyl cobinamide phosphate + ADP (R05221, EC 2.7.1.156). Catalysed by adenosylcobinamide kinase / adenosylcobinamide-phosphate guanylyltransferase: cobU (Nocox_14505). Alternatively: Adenosyl cobinamide + GTP <=> Adenosyl cobinamide phosphate + GDP (R06558, EC 2.7.1.156). Catalysed by adenosylcobinamide kinase / adenosylcobinamide-phosphate guanylyltransferase: cobU.
* Alternative to steps 3-4: Adenosyl cobyrinate hexaamide <=> Adenosyl cobinamide phosphate. Adenosyl cobyrinate hexaamide + D-1-Aminopropan-2-ol O-phosphate + ATP <=> Adenosyl cobinamide phosphate + ADP + Orthophosphate (R06529, EC 6.3.1.10). Catalysed by adenosylcobinamide-phosphate synthase: Nocox_33670.
5) Adenosyl cobinamide phosphate <=> Adenosine-GDP-cobinamide. Adenosyl cobinamide phosphate + GTP <=> Adenosine-GDP-cobinamide + Diphosphate (R05222, EC 2.7.7.62). Catalysed by adenosylcobinamide kinase / adenosylcobinamide-phosphate guanylyltransferase: cobU.
6) New starting compound: Dimethylbenzimidazole <=> N1-(5-Phospho-alpha-D-ribosyl)-5,6-dimethylbenzimidazole. Nicotinate D-ribonucleotide + Dimethylbenzimidazole <=> Nicotinate + N1-(5-Phospho-alpha-D-ribosyl)-5,6-dimethylbenzimidazole + H+ (R04148, EC 2.4.2.21). Catalysed by nicotinate-nucleotide--dimethylbenzimidazole phosphoribosyltransferase: cobT (Nocox_32410).
7) N1-(5-Phospho-alpha-D-ribosyl)-5,6-dimethylbenzimidazole <=> alpha-Ribazole. N1-(5-Phospho-alpha-D-ribosyl)-5,6-dimethylbenzimidazole + H2O <=> alpha-Ribazole + Orthophosphate (R04594, EC 3.1.3.73). Catalysed by ribonuclease H / adenosylcobalamin/alpha-ribazole phosphatase: pspA5 (Nocox_30505).
8) Adenosine-GDP-cobinamide + alpha-Ribazole <=> Cobamide coenzyme. Cobamide coenzyme + GMP <=> Adenosine-GDP-cobinamide + alpha-Ribazole (R05223, EC 2.7.8.26). Catalysed by adenosylcobinamide-GDP ribazoletransferase: cobS (Nocox_14495).

Reaction sequence 10
1) Oxaloacetate <=> Phosphoenolpyruvate. GTP + Oxaloacetate <=> GDP + Phosphoenolpyruvate + CO2 (R00431, EC 4.1.1.32). Catalysed by phosphoenolpyruvate carboxykinase (GTP): pckG (Nocox_37180). Alternatively: ITP + Oxaloacetate <=> IDP + Phosphoenolpyruvate + CO2 (R00726, EC 4.1.1.32). Catalysed by phosphoenolpyruvate carboxykinase (GTP): pckG.
2) Phosphoenolpyruvate <=> 2-Phospho-D-glycerate. Reaction R00658 (eno1, eno2), as in step 9 of reaction sequence 5.
3) 2-Phospho-D-glycerate <=> 3-Phospho-D-glycerate. Reaction R01518 (gpmA2), as in step 8 of reaction sequence 5.
4) 3-Phospho-D-glycerate <=> 3-Phospho-D-glyceroyl phosphate. Reaction R01512 (pgk), as in step 7 of reaction sequence 5.
5) 3-Phospho-D-glyceroyl phosphate <=> D-Glyceraldehyde 3-phosphate. Reaction R01061 (gap, gapA), as in step 6 of reaction sequence 5.
6) D-Glyceraldehyde 3-phosphate <=> Glycerone phosphate. Reaction R01015 (tpiA), as in step 5 of reaction sequence 5.
7) Glycerone phosphate + D-Glyceraldehyde 3-phosphate <=> D-Fructose 1,6-bisphosphate. Reaction R01068 (fba1, fba2), as in step 4 of reaction sequence 5.
8) D-Fructose 1,6-bisphosphate <=> D-Fructose 6-phosphate. D-Fructose 1,6-bisphosphate + H2O <=> D-Fructose 6-phosphate + Orthophosphate (R00762, EC 3.1.3.11). Catalysed by fructose-1,6-bisphosphatase II: glpX (Nocox_37025).

Reaction sequence 11
1) L-Glutamyl-tRNA(Glu) <=> (S)-4-Amino-5-oxopentanoate. L-Glutamyl-tRNA(Glu) + NADPH + H+ <=> (S)-4-Amino-5-oxopentanoate + tRNA(Glu) + NADP+ (R04109, EC 1.2.1.70). Catalysed by glutamyl-tRNA reductase: hemA1 (Nocox_02000).
2) (S)-4-Amino-5-oxopentanoate <=> 5-Aminolevulinate. 5-Aminolevulinate <=> (S)-4-Amino-5-oxopentanoate (R02272, EC 5.4.3.8). Catalysed by glutamate-1-semialdehyde 2,1-aminomutase: hemL (Nocox_02025), fumI (Nocox_34140).
3) 5-Aminolevulinate <=> Porphobilinogen. 2 5-Aminolevulinate <=> Porphobilinogen + 2 H2O (R00036, EC 4.2.1.24). Catalysed by porphobilinogen synthase: hemB (Nocox_02015).
4) Porphobilinogen <=> Hydroxymethylbilane. 4 Porphobilinogen + H2O <=> Hydroxymethylbilane + 4 Ammonia (R00084, EC 2.5.1.61). Catalysed by hydroxymethylbilane synthase: hemC (Nocox_02005).

Name of this pathway: Metabolic pathways - Nonomuraea coxensis
KEGG pathway ncx01100
Class: Pathway map
